A KEGG organism pathway
Organism: Klebsiella pneumoniae 34618 (Prokaryotes > Bacteria > Enterobacteria > Klebsiella) (part 10 of 11)
Derived from the reference map by orthology, which does not show that the pathway is active here.

Further reactions
  N-Methylputrescine <=> 1-Methylpyrrolinium. N-Methylputrescine + Oxygen + H+ <=> 1-Methylpyrrolinium + Hydrogen peroxide + Ammonia (R04027, EC 1.4.3.21). Catalysed by primary-amine oxidase: tynA.
  Putrescine <=> N-Acetylputrescine. Acetyl-CoA + Putrescine <=> CoA + N-Acetylputrescine (R01154, EC 2.3.1.57). Catalysed by diamine N-acetyltransferase: LI86_13675.
  Putrescine <=> 4-Aminobutyraldehyde. Putrescine + 2-Oxoglutarate <=> 4-Aminobutyraldehyde + L-Glutamate (R01155, EC 2.6.1.82). Catalysed by putrescine aminotransferase: LI86_03245.
  L-Adrenaline <=> L-Metanephrine. S-Adenosyl-L-methionine + L-Adrenaline <=> S-Adenosyl-L-homocysteine + L-Metanephrine (R02920, EC 2.1.1.6). Catalysed by catechol O-methyltransferase: LI86_14200.
  3,4-Dihydroxymandelaldehyde <=> 3,4-Dihydroxyphenylethyleneglycol. 3,4-Dihydroxyphenylethyleneglycol + NAD+ <=> 3,4-Dihydroxymandelaldehyde + NADH + H+ (R04880, EC 1.1.1.1). Catalysed by alcohol dehydrogenase: LI86_26260; S-(hydroxymethyl)glutathione dehydrogenase / alcohol dehydrogenase: LI86_11615; acetaldehyde dehydrogenase / alcohol dehydrogenase: LI86_10335; alcohol dehydrogenase, propanol-preferring: adhP.
  3,4-Dihydroxyphenylethyleneglycol <=> 3-Methoxy-4-hydroxyphenylethyleneglycol. S-Adenosyl-L-methionine + 3,4-Dihydroxyphenylethyleneglycol <=> S-Adenosyl-L-homocysteine + 3-Methoxy-4-hydroxyphenylethyleneglycol (R04881, EC 2.1.1.6). Catalysed by catechol O-methyltransferase: LI86_14200.
  3,4-Dihydroxymandelate <=> 3-Methoxy-4-hydroxymandelate. S-Adenosyl-L-methionine + 3,4-Dihydroxymandelate <=> S-Adenosyl-L-homocysteine + 3-Methoxy-4-hydroxymandelate (R04887, EC 2.1.1.6). Catalysed by catechol O-methyltransferase: LI86_14200.
  L-Noradrenaline <=> L-Normetanephrine. S-Adenosyl-L-methionine + L-Noradrenaline <=> S-Adenosyl-L-homocysteine + L-Normetanephrine (R02534, EC 2.1.1.6). Catalysed by catechol O-methyltransferase: LI86_14200.
  Creatinine <=> Creatine. Creatinine + H2O <=> Creatine (R01884, EC 3.5.2.10). Catalysed by creatinine amidohydrolase: LI86_11160.
  Creatinine <=> N-Methylhydantoin. Creatinine + H2O <=> N-Methylhydantoin + Ammonia (R02922, EC 3.5.4.21). Catalysed by cytosine/creatinine deaminase: LI86_01875, LI86_11170, LI86_18945.
  L-Glutamate 5-semialdehyde <=> L-Glutamate. L-Glutamate 5-semialdehyde + NAD+ + H2O <=> L-Glutamate + NADH + H+ (R00245, EC 1.2.1.88). Catalysed by RHH-type transcriptional regulator, proline utilization regulon repressor / proline dehydrogenase / delta 1-pyrroline-5-carboxylate dehydrogenase: putA.
  3'-Phosphoadenylyl sulfate <=> Adenylyl sulfate. 3'-Phosphoadenylyl sulfate + H2O <=> Adenylyl sulfate + Orthophosphate (R00508, EC 3.1.3.7). Catalysed by 3'(2'), 5'-bisphosphate nucleotidase: LI86_24105.
  Parapyruvate <=> Pyruvate. Parapyruvate <=> 2 Pyruvate (R00008, EC 4.1.3.17). Catalysed by 4-hydroxy-4-methyl-2-oxoglutarate aldolase: LI86_00295.
  D-Tagatose <=> D-Tagatose 6-phosphate. ATP + D-Tagatose <=> ADP + D-Tagatose 6-phosphate (R02927, EC 2.7.1.101). Catalysed by tagatose kinase: LI86_03030.
  Galactitol <=> Galactitol 1-phosphate. Galactitol + Protein N(pi)-phospho-L-histidine <=> Galactitol 1-phosphate + Protein histidine (R05570, EC 2.7.1.200). Catalysed by galactitol PTS system EIIA component: LI86_02990; galactitol PTS system EIIB component: LI86_02985; galactitol PTS system EIIC component: LI86_02980, gatC (LI86_21370).
  Galactitol 1-phosphate <=> D-Tagatose 6-phosphate. Galactitol 1-phosphate + NAD+ <=> D-Tagatose 6-phosphate + NADH + H+ (R05571, EC 1.1.1.251). Catalysed by galactitol-1-phosphate 5-dehydrogenase: LI86_02975.
  D-Galactose <=> D-Tagatose (R13545, EC 5.3.1.4). Catalysed by L-arabinose isomerase: LI86_22450.
  UDP-L-arabinose <=> UDP-L-arabinofuranose (R09009, EC 5.4.99.9). Catalysed by UDP-galactopyranose mutase: LI86_08645.
  Lactose <=> alpha-D-Glucose + D-Galactose. Lactose + H2O <=> alpha-D-Glucose + D-Galactose (R01678, EC 3.2.1.23). Catalysed by beta-galactosidase: lacZ (LI86_13505), lacZ (LI86_27740).
  Raffinose <=> Sucrose. Raffinose + H2O <=> D-Galactose + Sucrose (R01103, EC 3.2.1.22). Catalysed by alpha-galactosidase: LI86_24675; alpha-galactosidase: LI86_26275.
  Raffinose <=> Melibiose. Raffinose + H2O <=> Melibiose + D-Fructose (R02410, EC 3.2.1.26). Catalysed by beta-fructofuranosidase: LI86_04820, LI86_19650.
  Melibiose <=> D-Glucose. Melibiose + H2O <=> D-Galactose + D-Glucose (R01101, EC 3.2.1.22). Catalysed by alpha-galactosidase: LI86_24675; alpha-galactosidase: LI86_26275.
  Stachyose <=> D-Gal alpha 1->6D-Gal alpha 1->6D-Glucose. Stachyose + H2O <=> D-Gal alpha 1->6D-Gal alpha 1->6D-Glucose + D-Fructose (R03635, EC 3.2.1.26). Catalysed by beta-fructofuranosidase: LI86_04820, LI86_19650.
  D-Gal alpha 1->6D-Gal alpha 1->6D-Glucose <=> D-Galactose. D-Gal alpha 1->6D-Gal alpha 1->6D-Glucose + H2O <=> D-Galactose + Melibiose (R05549, EC 3.2.1.22). Catalysed by alpha-galactosidase: LI86_24675; alpha-galactosidase: LI86_26275.
  Raffinose <=> Stachyose. Stachyose + H2O <=> Raffinose + D-Galactose (R03634, EC 3.2.1.22). Catalysed by alpha-galactosidase: LI86_24675; alpha-galactosidase: LI86_26275.
  sn-Glycerol 3-phosphate <=> Glycerone phosphate. sn-Glycerol 3-phosphate + NAD+ <=> Glycerone phosphate + NADH + H+ (R00842, EC 1.1.1.94). Catalysed by glycerol-3-phosphate dehydrogenase (NAD(P)+): LI86_00805.
  sn-Glycerol 3-phosphate <=> Glycerone phosphate. sn-Glycerol 3-phosphate + NADP+ <=> Glycerone phosphate + NADPH + H+ (R00844, EC 1.1.1.94). Catalysed by glycerol-3-phosphate dehydrogenase (NAD(P)+): LI86_00805.
  sn-Glycerol 3-phosphate <=> Glycerol. ATP + Glycerol <=> ADP + sn-Glycerol 3-phosphate (R00847, EC 2.7.1.30). Catalysed by glycerol kinase: glpK (LI86_00510), LI86_19120.
  sn-Glycerol 3-phosphate <=> Glycerone phosphate. sn-Glycerol 3-phosphate + FAD <=> Glycerone phosphate + FADH2 (R00848, EC 1.1.5.3). Catalysed by glycerol-3-phosphate dehydrogenase: glpD (LI86_01660), LI86_07845; glycerol-3-phosphate dehydrogenase subunit B: LI86_07840; glycerol-3-phosphate dehydrogenase subunit C: glpC (LI86_07835).
  sn-Glycerol 3-phosphate <=> 1-Acyl-sn-glycerol 3-phosphate. Acyl phosphate + sn-Glycerol 3-phosphate <=> 1-Acyl-sn-glycerol 3-phosphate + Orthophosphate (R12241, EC 2.3.1.275). Catalysed by acyl phosphate:glycerol-3-phosphate acyltransferase: LI86_03460.
  1-Organyl-2-lyso-sn-glycero-3-phosphocholine <=> 1-Radyl-2-acyl-sn-glycero-3-phosphocholine. 1-Radyl-2-acyl-sn-glycero-3-phosphocholine + H2O <=> 1-Organyl-2-lyso-sn-glycero-3-phosphocholine + Carboxylate (R07387, EC 3.1.1.4). Catalysed by phospholipase A1/A2: LI86_25685.
  1,2-Diacyl-sn-glycerol <=> Phosphatidate. ATP + 1,2-Diacyl-sn-glycerol <=> ADP + Phosphatidate (R02240, EC 2.7.1.107). Catalysed by diacylglycerol kinase (ATP): LI86_25100.
  N-Acetyl-D-glucosamine 6-phosphate <=> D-Glucosamine 6-phosphate. N-Acetyl-D-glucosamine 6-phosphate + H2O <=> D-Glucosamine 6-phosphate + Acetate (R02059, EC 3.5.1.25). Catalysed by N-acetylglucosamine-6-phosphate deacetylase: nagA (LI86_18600).
  N-Acetyl-D-glucosamine 6-phosphate <=> N-Acetyl-D-mannosamine 6-phosphate (R02087, EC 5.1.3.9). Catalysed by N-acylglucosamine-6-phosphate 2-epimerase: LI86_02585.
  N-Acetyl-D-glucosamine 6-phosphate <=> N-Acetylmuramic acid 6-phosphate. (R)-Lactate + N-Acetyl-D-glucosamine 6-phosphate <=> N-Acetylmuramic acid 6-phosphate + H2O (R08555, EC 4.2.1.126). Catalysed by N-acetylmuramic acid 6-phosphate etherase: murQ (LI86_00325), LI86_13830.
  3-(Methylthio)propanoate <=> 1,2-Dihydroxy-5-(methylthio)pent-1-en-3-one. 1,2-Dihydroxy-5-(methylthio)pent-1-en-3-one + Oxygen <=> 3-(Methylthio)propanoate + Formate + CO (R07363, EC 1.13.11.53). Catalysed by 1,2-dihydroxy-3-keto-5-methylthiopentene dioxygenase: LI86_18885.
  Ethylene glycol <=> Glycolaldehyde. Ethylene glycol + NAD+ <=> Glycolaldehyde + NADH + H+ (R01781, EC 1.1.1.77). Catalysed by lactaldehyde reductase: LI86_05320.
  Phytic acid <=> Inositol 1,2,3,5,6-pentakisphosphate. Phytic acid + H2O <=> Inositol 1,2,3,5,6-pentakisphosphate + Orthophosphate (R03372, EC 3.1.3.26). Catalysed by 4-phytase / acid phosphatase: LI86_18965.
  Lactosylceramide <=> Globotriaosylceramide. H2O + Globotriaosylceramide <=> D-Galactose + Lactosylceramide (R05961, EC 3.2.1.22). Catalysed by alpha-galactosidase: LI86_24675; alpha-galactosidase: LI86_26275.
  4-(4-Deoxy-alpha-D-gluc-4-enuronosyl)-D-galacturonate <=> 5-Dehydro-4-deoxy-D-glucuronate. 4-(4-Deoxy-alpha-D-gluc-4-enuronosyl)-D-galacturonate <=> 2 5-Dehydro-4-deoxy-D-glucuronate (R04382, EC 4.2.2.6). Catalysed by oligogalacturonide lyase: LI86_04785.
  Digalacturonate <=> 4-Deoxy-L-threo-hex-4-enopyranuronate. Digalacturonate <=> 4-Deoxy-L-threo-hex-4-enopyranuronate + D-Galacturonate (R13198, EC 4.2.2.6). Catalysed by oligogalacturonide lyase: LI86_04785.
  4-Deoxy-L-threo-hex-4-enopyranuronate <=> 5-Dehydro-4-deoxy-D-glucuronate (R13196, EC 4.2.99.25). Catalysed by unsaturated pyranuronate lyase: LI86_04850.
  Ethanolamine <=> Acetaldehyde. Ethanolamine <=> Acetaldehyde + Ammonia (R00749, EC 4.3.1.7). Catalysed by ethanolamine ammonia-lyase large subunit: LI86_07115, LI86_21085; ethanolamine ammonia-lyase small subunit: LI86_07120, LI86_21090; ethanolamine utilization protein EutA: eutA (LI86_07110).
  CDP-diacylglycerol <=> Phosphatidylglycerophosphate. CDP-diacylglycerol + sn-Glycerol 3-phosphate <=> CMP + Phosphatidylglycerophosphate (R01801, EC 2.7.8.5). Catalysed by CDP-diacylglycerol---glycerol-3-phosphate 3-phosphatidyltransferase: LI86_09195.
  Phosphatidylglycerophosphate <=> Phosphatidylglycerol. Phosphatidylglycerophosphate + H2O <=> Phosphatidylglycerol + Orthophosphate (R02029, EC 3.1.3.27). Catalysed by phosphatidylglycerophosphatase A: LI86_20755; phosphatidylglycerophosphatase B: LI86_15600.
  Cardiolipin <=> Phosphatidylglycerol. 2 Phosphatidylglycerol <=> Cardiolipin + Glycerol (R07390, EC 2.7.8.-). Catalysed by cardiolipin synthase A/B: cls (LI86_10390), LI86_18005.
  D-Glucose 6-phosphate <=> D-Glucose. ATP + D-Glucose <=> ADP + D-Glucose 6-phosphate (R00299, EC 2.7.1.2). Catalysed by glucokinase: glk.
  D-Glucose 6-phosphate <=> D-Fructose 6-phosphate (R00771, EC 5.3.1.9). Catalysed by glucose-6-phosphate isomerase: pgi.
  Lactosylceramide <=> Glucosylceramide. Lactosylceramide + H2O <=> Glucosylceramide + D-Galactose (R03355, EC 3.2.1.23). Catalysed by beta-galactosidase: lacZ.
  Glutathione <=> Cys-Gly. Glutathione + H2O <=> Cys-Gly + L-Glutamate (R00494, EC 3.4.19.13). Catalysed by gamma-glutamyltranspeptidase / glutathione hydrolase: ggt (LI86_01575).
  Cys-Gly <=> Glycine + L-Cysteine. Cys-Gly + H2O <=> L-Cysteine + Glycine (R00899, EC 3.4.11.1, 3.4.11.2, 3.4.11.23, 3.4.13.-). Catalysed by leucyl aminopeptidase: LI86_23780; aminopeptidase N: pepN (LI86_17210); dipeptidase D: LI86_21435; PepB aminopeptidase: LI86_06770.
  Glutathione <=> (5-L-Glutamyl)-L-amino acid. Glutathione + L-Amino acid <=> Cys-Gly + (5-L-Glutamyl)-L-amino acid (R01262, EC 2.3.2.2). Catalysed by gamma-glutamyltranspeptidase / glutathione hydrolase: ggt.
  Glutathione <=> R-S-Glutathione. RX + Glutathione <=> Halide + R-S-Glutathione (R03522, EC 2.5.1.18). Catalysed by glutathione S-transferase: LI86_01270, LI86_07620, LI86_11510, LI86_17715, LI86_21375, LI86_24905.
  R-S-Glutathione <=> R-S-Cysteinylglycine. R-S-Glutathione + H2O <=> R-S-Cysteinylglycine + L-Glutamate (R03916, EC 2.3.2.2). Catalysed by gamma-glutamyltranspeptidase / glutathione hydrolase: ggt.
  R-S-Cysteinylglycine <=> S-Substituted L-cysteine. R-S-Cysteinylglycine + H2O <=> S-Substituted L-cysteine + Glycine (R04951, EC 3.4.11.1, 3.4.11.2, 3.4.11.23, 3.4.13.-). Catalysed by leucyl aminopeptidase: LI86_23780; aminopeptidase N: pepN; dipeptidase D: LI86_21435; PepB aminopeptidase: LI86_06770.
  Glutathione disulfide <=> Glutathione. 2 Glutathione + NADP+ <=> Glutathione disulfide + NADPH + H+ (R00115, EC 1.8.1.7). Catalysed by glutathione reductase (NADPH): LI86_01275.
  Glutathione <=> 5-Oxoproline + Cys-Gly. Glutathione <=> Cys-Gly + 5-Oxoproline (R11861, EC 4.3.2.7). Catalysed by glutathione-specific gamma-glutamylcyclotransferase: LI86_10180.
  Glutathione disulfide <=> Glutathione. Hydrogen peroxide + 2 Glutathione <=> Glutathione disulfide + 2 H2O (R00274, EC 1.11.1.9). Catalysed by glutathione peroxidase: btuE (LI86_10510), LI86_16120.
  L-Fucose <=> L-Fuculose (R03163, EC 5.3.1.25, 5.3.1.3). Catalysed by L-fucose/D-arabinose isomerase: fucI (LI86_05300).
  L-Fuculose <=> L-Fuculose 1-phosphate. ATP + L-Fuculose <=> ADP + L-Fuculose 1-phosphate (R03241, EC 2.7.1.51). Catalysed by L-fuculokinase: LI86_05295.
  L-Fuculose 1-phosphate <=> Glycerone phosphate. L-Fuculose 1-phosphate <=> Glycerone phosphate + (S)-Lactaldehyde (R02262, EC 4.1.2.17). Catalysed by L-fuculose-phosphate aldolase: LI86_05315.
  Nitroalkane <=> Nitrite. Ethylnitronate + Oxygen + Reduced FMN <=> Acetaldehyde + Nitrite + FMN + H2O (R00025, EC 1.13.12.16). Catalysed by nitronate monooxygenase: LI86_13245.
  Pyridoxal <=> Pyridoxal phosphate. Pyridoxal phosphate + H2O <=> Pyridoxal + Orthophosphate (R00173, EC 3.1.3.74). Catalysed by pyridoxal phosphatase: LI86_18205; sugar-phosphatase / pyridoxal phosphatase: LI86_25655.
  (R)-Malate <=> Pyruvate. (R)-Malate + NAD+ <=> Pyruvate + CO2 + NADH + H+ (R00215, EC 1.1.1.83). Catalysed by tartrate dehydrogenase/decarboxylase / D-malate dehydrogenase: LI86_15720, LI86_17000.
  4-Carboxy-4-hydroxy-2-oxoadipate <=> Oxaloacetate. 4-Carboxy-4-hydroxy-2-oxoadipate <=> Oxaloacetate + Pyruvate (R00350, EC 4.1.3.17). Catalysed by 4-hydroxy-4-methyl-2-oxoglutarate aldolase: LI86_00295.
  4-Hydroxy-2-oxoglutarate <=> Glyoxylate. 4-Hydroxy-2-oxoglutarate <=> Pyruvate + Glyoxylate (R00470, EC 4.1.3.42). Catalysed by 2-dehydro-3-deoxyphosphogluconate aldolase / (4S)-4-hydroxy-2-oxoglutarate aldolase: LI86_09435.
  L-Asparagine <=> L-Aspartate. ATP + L-Aspartate + Ammonia <=> AMP + Diphosphate + L-Asparagine (R00483, EC 6.3.1.1). Catalysed by aspartate--ammonia ligase: LI86_26555.
  L-Asparagine <=> L-Aspartate. L-Asparagine + H2O <=> L-Aspartate + Ammonia (R00485, EC 3.5.1.1). Catalysed by L-asparaginase: ansA (LI86_16015), LI86_16260; L-asparaginase / beta-aspartyl-peptidase: LI86_17760.
  L-Asparagine <=> L-Aspartate. ATP + L-Aspartate + L-Glutamine + H2O <=> AMP + Diphosphate + L-Asparagine + L-Glutamate (R00578, EC 6.3.5.4). Catalysed by asparagine synthase (glutamine-hydrolysing): asnB (LI86_18615).
  ITP <=> IDP. ITP + H2O <=> IDP + Orthophosphate (R00719, EC 3.6.1.73). Catalysed by inosine/xanthosine triphosphatase: yjjX (LI86_22815).
  ITP <=> IMP. ITP + H2O <=> IMP + Diphosphate (R00720, EC 3.6.1.66). Catalysed by XTP/dITP diphosphohydrolase: LI86_04135; nucleoside triphosphate diphosphatase: mazG.
  ITP <=> IDP. ATP + IDP <=> ADP + ITP (R00722, EC 2.7.4.6). Catalysed by nucleoside-diphosphate kinase: LI86_06800.
  Ethanol <=> Acetaldehyde. Ethanol + NADP+ <=> Acetaldehyde + NADPH + H+ (R00746, EC 1.1.1.2). Catalysed by alcohol/geraniol dehydrogenase (NADP+): LI86_23675; alcohol dehydrogenase (NADP+): LI86_00435.
  Ethanol <=> Acetaldehyde. Ethanol + NAD+ <=> Acetaldehyde + NADH + H+ (R00754, EC 1.1.1.1). Catalysed by alcohol dehydrogenase: LI86_26260; S-(hydroxymethyl)glutathione dehydrogenase / alcohol dehydrogenase: LI86_11615; alcohol dehydrogenase: LI86_07100; acetaldehyde dehydrogenase / alcohol dehydrogenase: LI86_10335; alcohol dehydrogenase, propanol-preferring: adhP.
  Maltose 6'-phosphate <=> D-Glucose 6-phosphate. H2O + Maltose 6'-phosphate <=> D-Glucose + D-Glucose 6-phosphate (R00838, EC 3.2.1.122). Catalysed by maltose-6'-phosphate glucosidase: LI86_00105, LI86_13070.
  Mannitol <=> D-Fructose. Mannitol + NAD+ <=> D-Fructose + NADH + H+ (R00868, EC 1.1.1.11). Catalysed by D-arabinitol 4-dehydrogenase: LI86_08390.
  D-Sorbitol <=> D-Fructose. D-Sorbitol + NAD+ <=> D-Fructose + NADH + H+ (R00875, EC 1.1.1.14). Catalysed by L-iditol 2-dehydrogenase: LI86_16050.
  D-Ribose <=> D-Ribose 5-phosphate. ATP + D-Ribose <=> ADP + D-Ribose 5-phosphate (R01051, EC 2.7.1.15). Catalysed by ribokinase: LI86_12835, LI86_12985, LI86_26515.
  ADP-ribose <=> D-Ribose 5-phosphate. ADP-ribose + H2O <=> AMP + D-Ribose 5-phosphate (R01054, EC 3.6.1.13, 3.6.1.-). Catalysed by ADP-ribose diphosphatase: LI86_00420, nudF (LI86_03545); ADP compounds hydrolase: nudE (LI86_01785).
  Butanal <=> Butanoyl-CoA. Butanal + CoA + NAD+ <=> Butanoyl-CoA + NADH + H+ (R01172, EC 1.2.1.10). Catalysed by acetaldehyde dehydrogenase / alcohol dehydrogenase: LI86_10335; acetaldehyde dehydrogenase: LI86_10790.
  2-Oxosuccinamate <=> Oxaloacetate. 2-Oxosuccinamate + H2O <=> Oxaloacetate + Ammonia (R00348, EC 3.5.1.3). Catalysed by omega-amidase: LI86_21515.
  Phenyllactate <=> Phenylpyruvate. Phenyllactate + NAD+ <=> Phenylpyruvate + NADH + H+ (R01370, EC 1.1.1.237). Catalysed by hydroxycarboxylate dehydrogenase B: LI86_10940.
  Phenyllactate <=> Phenylpyruvate. Phenyllactate + NADP+ <=> Phenylpyruvate + NADPH + H+ (R01371, EC 1.1.1.237). Catalysed by hydroxycarboxylate dehydrogenase B: LI86_10940.
  Acyl-[acyl-carrier protein] <=> trans-2,3-Dehydroacyl-[acyl-carrier protein]. Acyl-[acyl-carrier protein] + NADP+ <=> trans-2,3-Dehydroacyl-[acyl-carrier protein] + NADPH + H+ (R01404, EC 1.3.1.10). Catalysed by enoyl-[acyl-carrier protein] reductase I: LI86_15540.
  5-Methylcytosine <=> Thymine. 5-Methylcytosine + H2O <=> Thymine + Ammonia (R01411, EC 3.5.4.1). Catalysed by cytosine/creatinine deaminase: LI86_01875, LI86_11170, LI86_18945.
  1,4-beta-D-Xylan <=> D-Xylose. D-Xylose + 1,4-beta-D-Xylan <=> 1,4-beta-D-Xylan + H2O (R01433, EC 3.2.1.37). Catalysed by xylan 1,4-beta-xylosidase: LI86_23540.
  D-Xylose <=> D-Xylulose (R01432, EC 5.3.1.5). Catalysed by xylose isomerase: LI86_00925, LI86_23530.
  Cob(I)alamin <=> Cobamide coenzyme. ATP + Cob(I)alamin <=> Triphosphate + Cobamide coenzyme (R01492, EC 2.5.1.154, 2.5.1.17). Catalysed by cob(I)alamin adenosyltransferase: LI86_03300; ethanolamine utilization cobalamin adenosyltransferase: LI86_07070; cob(I)alamin adenosyltransferase: LI86_15660.
  Deoxycytidine <=> dCMP. dCMP + H2O <=> Deoxycytidine + Orthophosphate (R01664, EC 3.1.3.5, 3.1.3.89, 3.1.3.-). Catalysed by 5'-nucleotidase: LI86_18610; 5'/3'-nucleotidase: surE; 5'-deoxynucleotidase: LI86_07665; pyrimidine 5'-nucleotidase: LI86_22910; 5'-nucleotidase / UDP-sugar diphosphatase: ushA.
  Pyridoxal <=> Pyridoxine. Pyridoxine + NADP+ <=> Pyridoxal + NADPH + H+ (R01708, EC 1.1.1.65). Catalysed by pyridoxine 4-dehydrogenase: LI86_04755.
  Pyridoxal <=> Pyridoxamine. Pyridoxamine + H2O + Oxygen <=> Pyridoxal + Ammonia + Hydrogen peroxide (R01710, EC 1.4.3.5). Catalysed by pyridoxamine 5'-phosphate oxidase: LI86_11495.
  Pyridoxal <=> Pyridoxine. Pyridoxine + Oxygen <=> Pyridoxal + Hydrogen peroxide (R01711, EC 1.4.3.5). Catalysed by pyridoxamine 5'-phosphate oxidase: LI86_11495.
  (R)-S-Lactoylglutathione <=> (R)-Lactate. (R)-S-Lactoylglutathione + H2O <=> Glutathione + (R)-Lactate (R01736, EC 3.1.2.6). Catalysed by hydroxyacylglutathione hydrolase: LI86_17265, LI86_21550.
  2-Keto-D-gluconic acid <=> D-Gluconic acid. D-Gluconic acid + NADP+ <=> 2-Keto-D-gluconic acid + NADPH + H+ (R01739, EC 1.1.1.215). Catalysed by glyoxylate/hydroxypyruvate/2-ketogluconate reductase: LI86_01000.
  2-Keto-D-gluconic acid <=> D-Gluconic acid. D-Gluconic acid + FAD <=> 2-Keto-D-gluconic acid + FADH2 (R01741, EC 1.1.99.3). Catalysed by gluconate 2-dehydrogenase alpha chain: LI86_10980; gluconate 2-dehydrogenase gamma chain: LI86_10975; gluconate 2-dehydrogenase (acceptor) , cytochrome c subunit: LI86_10985.
  O-Acetyl-L-homoserine <=> L-Homoserine. Acetyl-CoA + L-Homoserine <=> CoA + O-Acetyl-L-homoserine (R01776, EC 2.3.1.31). Catalysed by homoserine O-succinyltransferase/O-acetyltransferase: LI86_25285.
  Quinate <=> 3-Dehydroquinate. Quinate + PQQ <=> PQQH2 + 3-Dehydroquinate (R01873, EC 1.1.5.8). Catalysed by quinate dehydrogenase (quinone): LI86_11620.
  Glutathionylspermidine <=> Spermidine + Glutathione. ATP + Glutathione + Spermidine <=> ADP + Orthophosphate + Glutathionylspermidine (R01917, EC 6.3.1.8). Catalysed by glutathionylspermidine amidase/synthetase: LI86_03705.
  Glutathionylspermidine <=> Spermidine + Glutathione. Glutathionylspermidine + H2O <=> Glutathione + Spermidine (R01918, EC 3.5.1.78). Catalysed by glutathionylspermidine amidase/synthetase: LI86_03705.
  O-Acetyl-L-homoserine <=> L-Homocysteine. O-Acetyl-L-homoserine + Thiosulfate + Thioredoxin + H+ <=> L-Homocysteine + Sulfite + Thioredoxin disulfide + Acetate (R02026). Catalysed by cystathionine gamma-synthase: LI86_26120.
  Mannitol <=> D-Mannitol 1-phosphate. D-Mannitol 1-phosphate + H2O <=> Mannitol + Orthophosphate (R02167, EC 3.1.3.22). Catalysed by mannitol-1-/sugar-/sorbitol-6-phosphatase: LI86_07655; mannitol-1-/sugar-/sorbitol-6-/2-deoxyglucose-6-phosphatase: LI86_08405, LI86_15800.
  D-Mannitol 1-phosphate <=> D-Fructose 6-phosphate. D-Mannitol 1-phosphate + NAD+ <=> D-Fructose 6-phosphate + NADH + H+ (R00758, EC 1.1.1.17). Catalysed by mannitol-1-phosphate 5-dehydrogenase: LI86_00850.
  Propane-1,2-diol <=> (S)-Lactaldehyde. Propane-1,2-diol + NAD+ <=> (S)-Lactaldehyde + NADH + H+ (R02257, EC 1.1.1.77). Catalysed by lactaldehyde reductase: LI86_05320.
  (S)-Lactaldehyde <=> (S)-Lactate. (S)-Lactaldehyde + NAD+ + H2O <=> (S)-Lactate + NADH + H+ (R01446, EC 1.2.1.22). Catalysed by lactaldehyde dehydrogenase / glycolaldehyde dehydrogenase: LI86_14110.
  (S)-Lactaldehyde <=> Methylglyoxal. (S)-Lactaldehyde + NAD+ <=> Methylglyoxal + NADH + H+ (R10715, EC 1.1.1.6). Catalysed by glycerol dehydrogenase: gldA.
  Arachidonate <=> Phosphatidylcholine. Phosphatidylcholine + H2O <=> 1-Acyl-sn-glycero-3-phosphocholine + Arachidonate (R01317, EC 3.1.1.4). Catalysed by phospholipase A1/A2: LI86_25685.
  Nicotinamide-beta-riboside <=> Nicotinamide. Nicotinamide-beta-riboside + Orthophosphate <=> Nicotinamide + alpha-D-Ribose 1-phosphate (R02294, EC 2.4.2.1). Catalysed by purine-nucleoside phosphorylase: deoD.
  Nicotinamide-beta-riboside <=> Nicotinamide D-ribonucleotide. Nicotinamide D-ribonucleotide + H2O <=> Nicotinamide-beta-riboside + Orthophosphate (R02323, EC 3.1.3.5). Catalysed by 5'-nucleotidase: LI86_18610; 5'/3'-nucleotidase: surE; 5'-nucleotidase / UDP-sugar diphosphatase: ushA.
  Nicotinamide D-ribonucleotide <=> NAD+. NAD+ + H2O <=> AMP + Nicotinamide D-ribonucleotide (R00103, EC 3.6.1.22, 3.6.1.9). Catalysed by NAD+ diphosphatase: nudC; nucleoside triphosphate diphosphatase: mazG.
  Nicotinamide D-ribonucleotide <=> NAD+. ATP + Nicotinamide D-ribonucleotide <=> Diphosphate + NAD+ (R00137, EC 2.7.7.1, 2.7.7.18). Catalysed by nicotinate-nucleotide adenylyltransferase: LI86_18740; HTH-type transcriptional regulator, transcriptional repressor of NAD biosynthesis genes: LI86_22835.
  Nicotinamide D-ribonucleotide <=> Nicotinate D-ribonucleotide. Nicotinamide D-ribonucleotide + H2O <=> Nicotinate D-ribonucleotide + Ammonia (R02322, EC 3.5.1.42). Catalysed by nicotinamide-nucleotide amidase: LI86_05945.
  Nicotinamide-beta-riboside <=> Nicotinamide D-ribonucleotide. ATP + Nicotinamide-beta-riboside <=> ADP + Nicotinamide D-ribonucleotide (R02324, EC 2.7.1.22). Catalysed by HTH-type transcriptional regulator, transcriptional repressor of NAD biosynthesis genes: LI86_22835.
  Propane-1,2-diol <=> Propanal. Propane-1,2-diol <=> Propanal + H2O (R02376, EC 4.2.1.28). Catalysed by propanediol dehydratase large subunit: pduC (LI86_05110); propanediol dehydratase medium subunit: pduD (LI86_05105); propanediol dehydratase small subunit: pduE (LI86_05100).
  Propane-1-ol <=> Propanal. Propane-1-ol + NAD+ <=> Propanal + NADH + H+ (R02377, EC 1.1.1.202). Catalysed by 1,3-propanediol dehydrogenase: LI86_03310; 1-propanol dehydrogenase: LI86_05050.
  L-Rhamnose <=> L-Rhamnulose (R02437, EC 5.3.1.14). Catalysed by L-rhamnose isomerase: LI86_26230.
  L-Rhamnulose <=> L-Rhamnulose 1-phosphate. ATP + L-Rhamnulose <=> ADP + L-Rhamnulose 1-phosphate (R03014, EC 2.7.1.5). Catalysed by rhamnulokinase: LI86_26225.
  L-Rhamnulose 1-phosphate <=> Glycerone phosphate. L-Rhamnulose 1-phosphate <=> Glycerone phosphate + (S)-Lactaldehyde (R02263, EC 4.1.2.19). Catalysed by rhamnulose-1-phosphate aldolase: LI86_26235.
  2-Dehydro-3-deoxy-L-rhamnonate <=> (S)-Lactaldehyde. 2-Dehydro-3-deoxy-L-rhamnonate <=> (S)-Lactaldehyde + Pyruvate (R02261, EC 4.1.2.53). Catalysed by 2-dehydro-3-deoxy-L-rhamnonate aldolase: LI86_07830.
  Deoxycytidine <=> Deoxyuridine. Deoxycytidine + H2O <=> Deoxyuridine + Ammonia (R02485, EC 3.5.4.5). Catalysed by cytidine deaminase: LI86_08175.
  Deoxyuridine <=> dUMP. ATP + Deoxyuridine <=> ADP + dUMP (R02099, EC 2.7.1.21). Catalysed by thymidine kinase: LI86_10330.
  Deoxyuridine <=> dUMP. dUMP + H2O <=> Deoxyuridine + Orthophosphate (R02102, EC 3.1.3.5, 3.1.3.89, 3.1.3.-). Catalysed by 5'-nucleotidase: LI86_18610; 5'/3'-nucleotidase: surE; 5'-deoxynucleotidase: LI86_07665; pyrimidine 5'-nucleotidase: LI86_22910; 5'-nucleotidase / UDP-sugar diphosphatase: ushA.
  Deoxyuridine <=> Uracil. Deoxyuridine + Orthophosphate <=> Uracil + 2-Deoxy-D-ribose 1-phosphate (R02484, EC 2.4.2.3, 2.4.2.4, 2.4.2.1). Catalysed by uridine phosphorylase: LI86_25630; thymidine phosphorylase: LI86_22870; purine-nucleoside phosphorylase: deoD.
  (R)-Lactaldehyde <=> Methylglyoxal. (R)-Lactaldehyde + NAD+ <=> Methylglyoxal + NADH + H+ (R02527, EC 1.1.1.79). Catalysed by glyoxylate/hydroxypyruvate reductase: LI86_06235, ghrA.
  (R)-S-Lactoylglutathione <=> Methylglyoxal. (R)-S-Lactoylglutathione <=> Glutathione + Methylglyoxal (R02530, EC 4.4.1.5). Catalysed by lactoylglutathione lyase: LI86_11260, LI86_11425, LI86_12995.
  Mannitol <=> D-Mannitol 1-phosphate. Protein N(pi)-phospho-L-histidine + Mannitol <=> Protein histidine + D-Mannitol 1-phosphate (R02704, EC 2.7.1.197). Catalysed by mannitol PTS system EIIA component: LI86_13085; mannitol PTS system EIICBA or EIICB component: LI86_00855.
  beta-D-Fructose 6-phosphate <=> alpha-D-Glucose 6-phosphate. alpha-D-Glucose 6-phosphate <=> beta-D-Fructose 6-phosphate (R02740, EC 5.3.1.9). Catalysed by glucose-6-phosphate isomerase: pgi.
  2-Deoxy-D-ribose 1-phosphate <=> 2-Deoxy-D-ribose 5-phosphate (R02749, EC 5.4.2.7). Catalysed by phosphopentomutase: LI86_22865.
  2-Deoxy-D-ribose 5-phosphate <=> D-Glyceraldehyde 3-phosphate. 2-Deoxy-D-ribose 5-phosphate <=> D-Glyceraldehyde 3-phosphate + Acetaldehyde (R01066, EC 4.1.2.4). Catalysed by deoxyribose-phosphate aldolase: LI86_12970, LI86_22875.
  2-Deoxy-D-ribose 5-phosphate <=> Deoxyribose. 2-Deoxy-D-ribose 5-phosphate + ADP <=> Deoxyribose + ATP (R02750, EC 2.7.1.15). Catalysed by ribokinase: LI86_12835, LI86_12985, LI86_26515.
  3-Oxoacyl-[acyl-carrier protein] <=> (3R)-3-Hydroxyacyl-[acyl-carrier protein]. (3R)-3-Hydroxyacyl-[acyl-carrier protein] + NADP+ <=> 3-Oxoacyl-[acyl-carrier protein] + NADPH + H+ (R02767, EC 1.1.1.100). Catalysed by 3-oxoacyl-[acyl-carrier protein] reductase: LI86_13010, fabG, LI86_19005, LI86_21360.
  (3R)-3-Hydroxyacyl-[acyl-carrier protein] <=> trans-2,3-Dehydroacyl-[acyl-carrier protein]. (3R)-3-Hydroxyacyl-[acyl-carrier protein] <=> trans-2,3-Dehydroacyl-[acyl-carrier protein] + H2O (R10208, EC 4.2.1.59). Catalysed by 3-hydroxyacyl-[acyl-carrier protein] dehydratase / trans-2-decenoyl-[acyl-carrier protein] isomerase: LI86_17135; 3-hydroxyacyl-[acyl-carrier-protein] dehydratase: LI86_21720.
  UDP-N-acetylmuramoyl-L-alanine <=> UDP-N-acetylmuramoyl-L-alanyl-D-glutamate. ATP + UDP-N-acetylmuramoyl-L-alanine + D-Glutamate <=> ADP + Orthophosphate + UDP-N-acetylmuramoyl-L-alanyl-D-glutamate (R02783, EC 6.3.2.9). Catalysed by UDP-N-acetylmuramoylalanine--D-glutamate ligase: murD (LI86_22280).
  UDP-N-acetylmuramoyl-L-alanyl-gamma-D-glutamyl-L-lysine <=> UDPMurNAc(oyl-L-Ala-D-gamma-Glu-L-Lys-D-Ala-D-Ala). ATP + UDP-N-acetylmuramoyl-L-alanyl-gamma-D-glutamyl-L-lysine + D-Alanyl-D-alanine <=> ADP + Orthophosphate + UDPMurNAc(oyl-L-Ala-D-gamma-Glu-L-Lys-D-Ala-D-Ala) (R04573, EC 6.3.2.10). Catalysed by UDP-N-acetylmuramoyl-tripeptide--D-alanyl-D-alanine ligase: murF.

Name of this pathway: Metabolic pathways - Klebsiella pneumoniae 34618
KEGG pathway kpnu01100
